# Biotin metabolism - Lysobacter sp. FW306-1B-D06B
KEGG pathway lyf00780
Organism: Lysobacter sp. FW306-1B-D06B (Prokaryotes > Bacteria > other Gammaproteobacteria > Lysobacter)
Projected from a reference pathway through KEGG orthologs, so not all of it need apply to this organism.
Only part of this genome's gene assignments is listed here.
Class: Metabolism > Metabolism of cofactors and vitamins

Reactions
* Malonyl-[acp] methyl ester => 3-Ketoglutaryl-[acp] methyl ester. Malonyl-[acp] methyl ester + Malonyl-[acyl-carrier protein] <=> 3-Ketoglutaryl-[acp] methyl ester + CO2 + Acyl-carrier protein (R10115, EC 2.3.1.179). Catalysed by 3-oxoacyl-[acyl-carrier-protein] synthase II: fabF (AAFF32_16450).
* Glutaryl-[acp] methyl ester => 3-Ketopimeloyl-[acp] methyl ester. Glutaryl-[acp] methyl ester + Malonyl-[acyl-carrier protein] <=> 3-Ketopimeloyl-[acp] methyl ester + CO2 + Acyl-carrier protein (R10119, EC 2.3.1.179). Catalysed by 3-oxoacyl-[acyl-carrier-protein] synthase II: fabF.
